Pathway: Biosynthesis of nucleotide sugars - Vigna radiata (mung bean)
KEGG pathway vra01250
Organism: Vigna radiata (mung bean) (Eukaryotes > Plants > Eudicots > Pea family)
Derived from the reference map by orthology, which does not show that the pathway is active here.
Class: Pathway map

UDP-GlcNAc biosynthesis, eukaryotes, Fru-6P => UDP-GlcNAc (module M00892, complete in this genome):
(1) D-Fructose 6-phosphate => D-Glucosamine 6-phosphate. L-Glutamine + D-Fructose 6-phosphate <=> L-Glutamate + D-Glucosamine 6-phosphate (R00768, EC 2.6.1.16). Catalysed by glutamine---fructose-6-phosphate transaminase (isomerizing): 106779565.
(2) D-Glucosamine 6-phosphate => N-Acetyl-D-glucosamine 6-phosphate. Acetyl-CoA + D-Glucosamine 6-phosphate <=> CoA + N-Acetyl-D-glucosamine 6-phosphate (R02058, EC 2.3.1.4). Catalysed by glucosamine-phosphate N-acetyltransferase: 106757236.
(3) N-Acetyl-D-glucosamine 6-phosphate <=> N-Acetyl-alpha-D-glucosamine 1-phosphate (R08193, EC 5.4.2.3). Catalysed by phosphoacetylglucosamine mutase: 106777984.
(4) N-Acetyl-alpha-D-glucosamine 1-phosphate => UDP-N-acetyl-alpha-D-glucosamine. UTP + N-Acetyl-alpha-D-glucosamine 1-phosphate <=> Diphosphate + UDP-N-acetyl-alpha-D-glucosamine (R00416, EC 2.7.7.23). Catalysed by UDP-N-acetylglucosamine/UDP-N-acetylgalactosamine diphosphorylase: 106768474.

UDP-Glc biosynthesis, Glc => UDP-Glc (module M00549, complete in this genome):
(1) alpha-D-Glucose => alpha-D-Glucose 6-phosphate. ATP + alpha-D-Glucose <=> ADP + alpha-D-Glucose 6-phosphate (R01786, EC 2.7.1.1). Catalysed by hexokinase: 106755003, 106766278, 106768708, 106773066, 106775279, 106776918.
(2) alpha-D-Glucose 6-phosphate => D-Glucose 1-phosphate. D-Glucose 1-phosphate <=> alpha-D-Glucose 6-phosphate (R00959, EC 5.4.2.2). Catalysed by phosphoglucomutase: 106766802, 106771896.
(3) D-Glucose 1-phosphate => UDP-glucose. UTP + D-Glucose 1-phosphate <=> Diphosphate + UDP-glucose (R00289, EC 2.7.7.64, 2.7.7.9). Catalysed by UTP--glucose-1-phosphate uridylyltransferase: 106762305, 106765159; UDP-sugar pyrophosphorylase: 106762599.

UDP-Xyl/L-Ara biosynthesis, UDP-Glc => UDP-Xyl => UDP-L-Ala (module M00997, complete in this genome):
(1) UDP-glucose => UDP-glucuronate. UDP-glucose + H2O + 2 NAD+ <=> UDP-glucuronate + 2 NADH + 2 H+ (R00286, EC 1.1.1.22). Catalysed by UDPglucose 6-dehydrogenase: 106755322, 106759369, 106766798, 106766799, 106772968.
(2) UDP-glucuronate => UDP-D-xylose. UDP-glucuronate <=> UDP-D-xylose + CO2 (R01384, EC 4.1.1.35). Catalysed by UDP-glucuronate decarboxylase: 106756112, 106756114, 106756283, 106757897, 106759506, 106767248, 106772309, 106772445; UDP-apiose/xylose synthase: 106755557, 106755888, 106756559, 106759548.
(3) UDP-D-xylose <=> UDP-L-arabinose. UDP-L-arabinose <=> UDP-D-xylose (R01473, EC 5.1.3.5). Catalysed by UDP-arabinose 4-epimerase: 106765617, 106776225.

UDP-L-Rha biosynthesis, UDP-Glc => UDP-L-Rha (module M01021, complete in this genome):
(1) UDP-glucose => UDP-4-dehydro-6-deoxy-D-glucose. UDP-glucose <=> UDP-4-dehydro-6-deoxy-D-glucose + H2O (R00293, EC 4.2.1.76). Catalysed by UDP-glucose 4,6-dehydratase: 106764551, 106779553, 106779673.
(2) UDP-4-dehydro-6-deoxy-D-glucose <=> UDP-4-keto-rhamnose (R08704, EC 1.1.1.-, 5.1.3.-). Catalysed by 3,5-epimerase/4-reductase: 106766835.
(3) UDP-4-keto-rhamnose => UDP-L-rhamnose. UDP-4-keto-rhamnose + NADPH + H+ <=> UDP-L-rhamnose + NADP+ (R08705, EC 1.1.1.-). Catalysed by 3,5-epimerase/4-reductase: 106766835.

UDP-GlcA biosynthesis, myo-inositol => GlcA => UDP-GlcA (module M00994, complete in this genome):
(1) myo-Inositol => D-Glucuronate. myo-Inositol + Oxygen <=> D-Glucuronate + H2O (R01184, EC 1.13.99.1). Catalysed by inositol oxygenase: 106767260, 106773568.
(2) D-Glucuronate => D-Glucuronate 1-phosphate. ATP + D-Glucuronate <=> ADP + D-Glucuronate 1-phosphate (R01476, EC 2.7.1.43). Catalysed by glucuronokinase: 106764309.
(3) D-Glucuronate 1-phosphate => UDP-glucuronate. UTP + D-Glucuronate 1-phosphate <=> Diphosphate + UDP-glucuronate (R01381, EC 2.7.7.64). Catalysed by UDP-sugar pyrophosphorylase: 106762599.

GDP-Man biosynthesis, Man => GDP-Man (module M01015, complete in this genome):
(1) D-Mannose => D-Mannose 6-phosphate. ATP + D-Mannose <=> ADP + D-Mannose 6-phosphate (R01326, EC 2.7.1.1). Catalysed by hexokinase: 106755003, 106766278, 106768708, 106773066, 106775279, 106776918.
(2) D-Mannose 6-phosphate <=> D-Mannose 1-phosphate (R01818, EC 5.4.2.8). Catalysed by phosphomannomutase: 106759290.
(3) D-Mannose 1-phosphate => GDP-mannose. GTP + D-Mannose 1-phosphate <=> Diphosphate + GDP-mannose (R00885, EC 2.7.7.13). Catalysed by mannose-1-phosphate guanylyltransferase: 106757974, 106758575, 106765084, 106770844.

UDP-L-Ara biosynthesis, L-Ala => UDP-L-Ala (module M00998, complete in this genome):
(1) L-Arabinose => beta-L-Arabinose 1-phosphate. ATP + L-Arabinose <=> ADP + beta-L-Arabinose 1-phosphate (R01754, EC 2.7.1.46). Catalysed by L-arabinokinase: 106765006.
(2) beta-L-Arabinose 1-phosphate => UDP-L-arabinose. UTP + beta-L-Arabinose 1-phosphate <=> Diphosphate + UDP-L-arabinose (R03077, EC 2.7.7.64). Catalysed by UDP-sugar pyrophosphorylase: 106762599.

GDP-L-Fuc biosynthesis, GDP-Man => GDP-L-Fuc (module M01016, complete in this genome):
(1) GDP-mannose => GDP-4-dehydro-6-deoxy-D-mannose. GDP-mannose <=> GDP-4-dehydro-6-deoxy-D-mannose + H2O (R00888, EC 4.2.1.47). Catalysed by GDPmannose 4,6-dehydratase: 106776342.
(2) GDP-4-dehydro-6-deoxy-D-mannose => GDP-L-fucose. GDP-L-fucose + NADP+ <=> GDP-4-dehydro-6-deoxy-D-mannose + NADPH + H+ (R05692, EC 1.1.1.271). Catalysed by GDP-L-fucose synthase: 106755484.

GDP-L-Fuc biosynthesis, L-Fuc => GDP-L-Fuc (module M01001, complete in this genome):
(1) L-Fucose => L-Fucose 1-phosphate. ATP + L-Fucose <=> ADP + L-Fucose 1-phosphate (R03161, EC 2.7.1.52). Catalysed by fucokinase / fucose-1-phosphate guanylyltransferase: 106754135.
(2) L-Fucose 1-phosphate => GDP-L-fucose. GTP + L-Fucose 1-phosphate <=> Diphosphate + GDP-L-fucose (R01951, EC 2.7.7.30). Catalysed by fucokinase / fucose-1-phosphate guanylyltransferase: 106754135.

CMP-KDO biosynthesis, ribulose-5P => CMP-KDO (module M00063, partly present):
(1) D-Ribulose 5-phosphate => D-Arabinose 5-phosphate. D-Arabinose 5-phosphate <=> D-Ribulose 5-phosphate (R01530, EC 5.3.1.13). Catalysed by arabinose-5-phosphate isomerase: 106757088.
(2) D-Arabinose 5-phosphate => 3-Deoxy-D-manno-octulosonate 8-phosphate. 3-Deoxy-D-manno-octulosonate 8-phosphate + Orthophosphate <=> Phosphoenolpyruvate + D-Arabinose 5-phosphate + H2O (R03254, EC 2.5.1.55). Catalysed by 2-dehydro-3-deoxyphosphooctonate aldolase (KDO 8-P synthase): 106758571.
(3) 3-Deoxy-D-manno-octulosonate 8-phosphate => 3-Deoxy-D-manno-octulosonate. Reaction R03350. No gene is listed for this step.
(4) 3-Deoxy-D-manno-octulosonate => CMP-3-deoxy-D-manno-octulosonate. CTP + 3-Deoxy-D-manno-octulosonate <=> Diphosphate + CMP-3-deoxy-D-manno-octulosonate (R03351, EC 2.7.7.38). Catalysed by 3-deoxy-manno-octulosonate cytidylyltransferase (CMP-KDO synthetase): 106755319.

Further reactions:
* D-Fructose 6-phosphate <=> D-Mannose 6-phosphate. D-Mannose 6-phosphate <=> D-Fructose 6-phosphate (R00772, EC 5.3.1.8). Catalysed by mannose-6-phosphate isomerase: 106759217.
* N-Acetyl-alpha-D-galactosamine 1-phosphate => UDP-N-acetyl-D-galactosamine. UTP + N-Acetyl-alpha-D-galactosamine 1-phosphate <=> Diphosphate + UDP-N-acetyl-D-galactosamine (R10183, EC 2.7.7.83). Catalysed by UDP-N-acetylglucosamine/UDP-N-acetylgalactosamine diphosphorylase: 106768474.
* N-Acetyl-D-glucosamine => N-Acetyl-D-glucosamine 6-phosphate. ATP + N-Acetyl-D-glucosamine <=> ADP + N-Acetyl-D-glucosamine 6-phosphate (R01201, EC 2.7.1.59). Catalysed by N-acetylglucosamine kinase: 106763120.
* alpha-D-Galactose 1-phosphate => UDP-alpha-D-galactose. UDP-glucose + alpha-D-Galactose 1-phosphate <=> D-Glucose 1-phosphate + UDP-alpha-D-galactose (R00955, EC 2.7.7.12). Catalysed by UDPglucose--hexose-1-phosphate uridylyltransferase: 106775358.
* UDP-glucuronate <=> UDP-D-galacturonate (R01385, EC 5.1.3.6). Catalysed by UDP-glucuronate 4-epimerase: 106765479, 106769087, 106772538, 106778310.
* UDP-glucose <=> UDP-alpha-D-galactose (R00291, EC 5.1.3.2). Catalysed by UDP-glucose 4-epimerase: 106765606, 106767273, 106769420, 106777767.
* D-Glucose 1-phosphate => ADP-glucose. ATP + D-Glucose 1-phosphate <=> Diphosphate + ADP-glucose (R00948, EC 2.7.7.27). Catalysed by glucose-1-phosphate adenylyltransferase: 106752918, 106756232, 106757210, 106762054, 106762605, 106765074, 106766182, 106768666.
* GDP-mannose <=> GDP-L-galactose (R00889, EC 5.1.3.18). Catalysed by GDP-D-mannose 3', 5'-epimerase: 106772513, 106776083.
* GDP-mannose <=> GDP-L-gulose (R07672, EC 5.1.3.18). Catalysed by GDP-D-mannose 3', 5'-epimerase: 106772513, 106776083.
* alpha-D-Glucose 6-phosphate <=> D-Fructose 6-phosphate (R13199, EC 5.3.1.9). Catalysed by glucose-6-phosphate isomerase: 106762473, 106762818, 106765254, 106774378.
* UDP-glucose => UDP-6-sulfoquinovose. UDP-glucose + Sulfite <=> UDP-6-sulfoquinovose + H2O (R05775, EC 3.13.1.1). Catalysed by UDP-sulfoquinovose synthase: 106752582.
* UDP-glucuronate => UDP-apiose. UDP-glucuronate <=> UDP-apiose + CO2 (R01386). Catalysed by UDP-apiose/xylose synthase: 106755557, 106755888, 106756559, 106759548.
* UDP-L-arabinose <=> UDP-L-arabinofuranose (R09009, EC 5.4.99.30). Catalysed by reversibly glycosylated polypeptide / UDP-arabinopyranose mutase: 106753415, 106755894, 106758604, 106779290.
* D-Fructose => D-Fructose 6-phosphate. ATP + D-Fructose <=> ADP + D-Fructose 6-phosphate (R00760, EC 2.7.1.1, 2.7.1.4). Catalysed by hexokinase: 106755003, 106766278, 106768708, 106773066, 106775279, 106776918; fructokinase: 106752974, 106756595, 106762994, 106766229, 106771413, 106771636, 106778480.
* D-Glucosamine => D-Glucosamine 6-phosphate. ATP + D-Glucosamine <=> ADP + D-Glucosamine 6-phosphate (R01961, EC 2.7.1.1). Catalysed by hexokinase: 106755003, 106766278, 106768708, 106773066, 106775279, 106776918.
* D-Galacturonate => 1-Phospho-alpha-D-galacturonate. ATP + D-Galacturonate <=> ADP + 1-Phospho-alpha-D-galacturonate (R01980, EC 2.7.1.44). Catalysed by galacturonokinase: 106768507.
* N-Acetyl-D-galactosamine => N-Acetyl-alpha-D-galactosamine 1-phosphate. N-Acetyl-D-galactosamine + ATP <=> N-Acetyl-alpha-D-galactosamine 1-phosphate + ADP (R08967, EC 2.7.1.157). Catalysed by N-acetylgalactosamine kinase: 106764922, 106766523.

Modules complete in this genome:
* UDP-Glc biosynthesis, Glc => UDP-Glc (M00549)
* UDP-GlcNAc biosynthesis, eukaryotes, Fru-6P => UDP-GlcNAc (M00892)
* UDP-L-Ara biosynthesis, L-Ala => UDP-L-Ala (M00998)
* GDP-L-Fuc biosynthesis, GDP-Man => GDP-L-Fuc (M01016)
* UDP-Xyl/L-Ara biosynthesis, UDP-Glc => UDP-Xyl => UDP-L-Ala (M00997)
* UDP-GlcA/GalA biosynthesis, UDP-Glc => UDP-GlcA => UDP-GalA (M00999)
* UDP-L-Rha biosynthesis, UDP-Glc => UDP-L-Rha (M01021)
* UDP-GlcA biosynthesis, myo-inositol => GlcA => UDP-GlcA (M00994)
* UDP-GlcNAc biosynthesis, GlcNAc => UDP-GlcNAc (M01003)
* GDP-Man biosynthesis, Man => GDP-Man (M01015)
* GDP-L-Fuc biosynthesis, L-Fuc => GDP-L-Fuc (M01001)
* GDP-Man biosynthesis, Fru-6P => GDP-Man (M01000)
